LPlantarum (Anna-cell/mimeco): ceramide degradation by alpha-oxidation
Organism: an organism or community that the file does not name
56 reactions and 2 genes.

reaction | equation | compartment | EC | gene rule | PMID
2,5-dioxopentanoate:NADP+ 5-oxidoreductase | H2O + NADP + 2,5-Dioxopentanoate ⇌ 2 H+ + NADPH + 2-Oxoglutarate | cytosol | 1.2.1.3, 1.1.1.70 | WP_003642338.1 or WP_022638376.1 | -
Acetaldehyde:NAD+ oxidoreductase | H2O + NAD + Acetaldehyde → 2 H+ + NADH + Acetate | cytosol | 1.2.1.3, 1.1.1.70 | WP_003642338.1 or WP_022638376.1 | -
3-aminopropanal:NAD+ oxidoreductase | 2 H+ + NADH + beta-Alanine ⇌ H2O + NAD + 3-Aminopropanal | cytosol | 1.2.1.3, 1.1.1.70 | WP_003642338.1 or WP_022638376.1 | -
Butanoate:CoA ligase (AMP-forming) | ATP + CoA + Butyrate → PPi + H+ + AMP + Butyryl-CoA | cytosol | 6.2.1.3 | - | -
Palmitate:CoA ligase (AMP-forming) | ATP + CoA + Palmitate → PPi + H+ + AMP + Palmitoyl-CoA | cytosol | 6.2.1.3 | - | -
D-Glyceraldehyde:NAD+ oxidoreductase | H2O + NAD + D-Glyceraldehyde → 2 H+ + NADH + Glycerate | cytosol | 1.2.1.3, 1.1.1.70 | WP_022638376.1 | -
4-Aminobutyraldehyde:NAD+ oxidoreductase | H2O + NADP + 4-Aminobutanal → 2 H+ + NADPH + GABA | cytosol | 1.2.1.3, 1.1.1.70 | WP_022638376.1 | -
4-aminobutanal:NAD+ 1-oxidoreductase | H2O + NAD + 4-Aminobutanal → 2 H+ + NADH + GABA | cytosol | 1.2.1.3, 1.1.1.70 | WP_003642338.1 or WP_022638376.1 | -
Indole-3-acetaldehyde:NAD+ oxidoreductase | H2O + NAD + Indoleacetaldehyde ⇌ 2 H+ + NADH + Indoleacetate | cytosol | 1.2.1.3, 1.1.1.70 | WP_022638376.1 | -
2-Propyn-1-al:NAD+ oxidoreductase | H2O + NAD + 2-Propyn-1-al ⇌ 2 H+ + NADH + Propynoate | cytosol | 1.2.1.3, 1.1.1.70 | WP_022638376.1 | -
D-Glucuronolactone:NAD+ oxidoreductase | 2 H2O + NAD + Glucurone → 3 H+ + NADH + D-Glucarate | cytosol | 1.2.1.3, 1.1.1.70 | WP_022638376.1 | -
4-Trimethylammoniobutanal:NAD+ 1-oxidoreductase | H2O + NAD + 4-Trimethylammoniobutanal ⇌ 2 H+ + NADH + gamma-butyrobetaine | cytosol | 1.2.1.3, 1.1.1.70 | WP_003642338.1 or WP_022638376.1 | -
3,4-Dihydroxyphenylacetaldehyde:NAD+ oxidoreductase | H2O + NAD + Protocatechuatealdehyde ⇌ 2 H+ + NADH + Homoprotocatechuate | cytosol | 1.2.1.3, 1.1.1.70 | WP_022638376.1 | -
(S)-Methylmalonate semialdehyde:NAD+ oxidoreductase | H2O + NAD + 3-Oxo-2-methylpropanoate ⇌ 2 H+ + NADH + Methylmalonate | cytosol | 1.2.1.3, 1.1.1.70 | WP_022638376.1 | -
Imidazole acetaldehyde:NAD+ oxidoreductase | H2O + NAD + Imidazole acetaldehyde ⇌ 2 H+ + NADH + 4-Imidazoleacetate | cytosol | 1.2.1.3, 1.1.1.70 | WP_022638376.1 | -
3alpha,7alpha-Dihydroxy-5beta-cholestan-26-al:NAD+ oxidoreductase | H2O + NAD + 3alpha,7alpha-Dihydroxy-5beta-cholestan-26-al ⇌ 2 H+ + NADH + 3alpha,7alpha-Dihydroxy-5beta-cholestanate | cytosol | 1.2.1.3, 1.1.1.70 | WP_022638376.1 | -
3,4-Dihydroxymandelaldehyde:NAD+ oxidoreductase | H2O + NAD + 3,4-Dihydroxymandelaldehyde ⇌ 2 H+ + NADH + Dihydroxymandelic acid | cytosol | 1.2.1.3, 1.1.1.70 | WP_003642338.1 or WP_022638376.1 | -
3-Methoxy-4-hydroxyphenylglycolaldehyde:NAD+ oxidoreductase | H2O + NAD + 3-Methoxy-4-hydroxyphenylglycolaldehyde ⇌ 2 H+ + NADH + Vanillylmandelic acid | cytosol | 1.2.1.3, 1.1.1.70 | WP_003642338.1 or WP_022638376.1 | -
5-Hydroxyindoleacetaldehyde:NAD+ oxidoreductase | H2O + NAD + 5-Hydroxyindoleacetaldehyde ⇌ 2 H+ + NADH + 5-Hydroxyindoleacetate | cytosol | 1.2.1.3, 1.1.1.70 | WP_022638376.1 | -
N4-Acetylaminobutanal:NAD+ oxidoreductase | H2O + NAD + N4-Acetylaminobutanal ⇌ 2 H+ + NADH + 4-Acetamidobutanoate | cytosol | 1.2.1.3, 1.1.1.70 | WP_022638376.1 | -
Chloroacetaldehyde:NAD+ oxidoreductase | H2O + NAD + 2-Chloroethanal ⇌ 2 H+ + NADH + Chloroacetic acid | cytosol | 1.2.1.3, 1.1.1.70 | WP_022638376.1 | -
Aldehyde:NAD+ oxidoreductase | H2O + NAD + Perillaldehyde ⇌ 2 H+ + NADH + Perillic acid | cytosol | 1.2.1.3, 1.1.1.70 | WP_022638376.1 | -
FACOAL140(ISO) | ATP + CoA + fa1 → PPi + AMP + fa1coa | cytosol | 6.2.1.3 | - | -
FACOAL150(anteiso) | ATP + CoA + fa4 → PPi + AMP + fa4coa | cytosol | 6.2.1.3 | - | -
FACOAL150(ISO) | ATP + CoA + fa3 → PPi + AMP + fa3coa | cytosol | 6.2.1.3 | - | -
FACOAL160(ISO) | ATP + CoA + fa6 → PPi + AMP + fa6coa | cytosol | 6.2.1.3 | - | -
FACOAL170(anteiso) | ATP + CoA + fa12 → PPi + AMP + fa12coa | cytosol | 6.2.1.3 | - | -
FACOAL170(ISO) | ATP + CoA + fa11 → PPi + AMP + fa11coa | cytosol | 6.2.1.3 | - | -
acyl-coenzyme A ligase | ATP + CoA + Myristic acid → PPi + H+ + AMP + Myristoyl-CoA | cytosol | 6.2.1.3 | - | -
fatty-acid-CoA ligase (decanoate transport via vectoral Co-A coupling) | ATP [cytosol] + CoA [cytosol] + H+ [extracellular space] + Decanoate [extracellular space] → PPi [cytosol] + 2 H+ [cytosol] + AMP [cytosol] + Decanoyl-CoA [cytosol] | several | 6.2.1.3 | - | -
fatty-acid-CoA ligase (dodecanoate transport via vectoral Co-A coupling) | ATP [cytosol] + CoA [cytosol] + H+ [extracellular space] + ddca [extracellular space] → PPi [cytosol] + 2 H+ [cytosol] + AMP [cytosol] + Lauroyl-CoA [cytosol] | several | 6.2.1.3 | - | -
fatty-acid-CoA ligase (tetradecanoate transport via vectoral Co-A coupling) | ATP [cytosol] + CoA [cytosol] + H+ [extracellular space] + Myristic acid [extracellular space] → PPi [cytosol] + 2 H+ [cytosol] + AMP [cytosol] + Myristoyl-CoA [cytosol] | several | 6.2.1.3 | - | -
fatty-acid-CoA ligase (tetradecenoate transport via vectoral Co-A coupling) | ATP [cytosol] + CoA [cytosol] + H+ [extracellular space] + tetradecenoate [extracellular space] → PPi [cytosol] + H+ [cytosol] + AMP [cytosol] + Tetradecenoyl-CoA [cytosol] | several | 6.2.1.3 | - | -
fatty-acid-CoA ligase (hexadecanoate transport via vectoral Co-A coupling) | ATP [cytosol] + CoA [cytosol] + H+ [extracellular space] + Palmitate [extracellular space] → PPi [cytosol] + 2 H+ [cytosol] + AMP [cytosol] + Palmitoyl-CoA [cytosol] | several | 6.2.1.3 | - | -
fatty-acid-CoA ligase (hexadecenoate transport via vectoral Co-A coupling) | ATP [cytosol] + CoA [cytosol] + H+ [extracellular space] + hexadecenoate [extracellular space] → PPi [cytosol] + H+ [cytosol] + AMP [cytosol] + Hexadecenoyl-CoA [cytosol] | several | 6.2.1.3 | - | -
fatty-acid-CoA ligase (octadecanoate transport via vectoral Co-A coupling) | ATP [cytosol] + CoA [cytosol] + H+ [extracellular space] + ocdca [extracellular space] → PPi [cytosol] + 2 H+ [cytosol] + AMP [cytosol] + strcoa [cytosol] | several | 6.2.1.3 | - | -
fatty-acid-CoA ligase (octadecenoate transport via vectoral Co-A coupling) | ATP [cytosol] + CoA [cytosol] + H+ [extracellular space] + octadecenoate [extracellular space] → PPi [cytosol] + H+ [cytosol] + AMP [cytosol] + Octadecenoyl-CoA [cytosol] | several | 6.2.1.3 | - | -
fatty-acid-CoA ligase (hexanoate transport via vectoral Co-A coupling) | ATP [cytosol] + CoA [cytosol] + H+ [extracellular space] + Hexanoate [extracellular space] → PPi [cytosol] + 2 H+ [cytosol] + AMP [cytosol] + Hexanoyl-CoA [cytosol] | several | 6.2.1.3 | - | -
fatty-acid-CoA ligase (octanoate transport via vectoral Co-A coupling) | ATP [cytosol] + CoA [cytosol] + H+ [extracellular space] + octanoate [extracellular space] → PPi [cytosol] + 2 H+ [cytosol] + AMP [cytosol] + Octanoyl-CoA [cytosol] | several | 6.2.1.3 | - | -
fatty-acid--CoA ligase (octadecynoate) | ATP + CoA + octadecynoate → PPi + AMP + Octadecynoyl-CoA | cytosol | 6.2.1.3 | - | -
acyl-coenzyme A ligase | ATP + CoA + ocdca → PPi + H+ + AMP + strcoa | cytosol | 6.2.1.3 | - | -
acyl-coenzyme A ligase | ATP + CoA + ddca → PPi + H+ + AMP + Lauroyl-CoA | cytosol | 6.2.1.3 | - | -
fatty-acid--CoA ligase (decanoate), peroxisomal | ATP + CoA + Decanoate → PPi + H+ + AMP + Decanoyl-CoA | cytosol | 6.2.1.3 | - | -
1-octanal dehydrogenase (NAD+) | H2O + NAD + octanal ⇌ 2 H+ + NADH + octanoate | cytosol | 1.2.1.3, 1.1.1.70 | WP_022638376.1 | -
octanoyl-CoA ligase | ATP + CoA + octanoate → PPi + H+ + AMP + Octanoyl-CoA | cytosol | 6.2.1.3 | - | -
fatty aldehyde dehydrogenase | H2O + NAD + 1-Octanal ⇌ 2 H+ + NADH + octanoate | cytosol | 1.2.1.3, 1.1.1.70 | WP_022638376.1 | -
fatty-acid--CoA ligase (Iso-C16:1) | ATP + CoA + Fatty acid (Iso-C16:1) ⇌ PPi + H+ + AMP + Iso-C16:1 CoA | cytosol | 6.2.1.3 | - | -
fatty-acid--CoA ligase (anteiso-C17:1) | ATP + CoA + Fatty acid (Anteiso-C17:1) ⇌ PPi + H+ + AMP + Anteiso-C17:1 CoA | cytosol | 6.2.1.3 | - | -
fatty-acid--CoA ligase (Iso-C17:1) | ATP + CoA + Fatty acid (Iso-C17:1) ⇌ PPi + H+ + AMP + Iso-C17:1 CoA | cytosol | 6.2.1.3 | - | -
fatty-acid--CoA ligase (Iso-C14:0) | ATP + CoA + fa1 → PPi + AMP + Iso-C14:0 CoA | cytosol | 6.2.1.3 | - | -
fatty-acid--CoA ligase (anteiso-C15:0) | ATP + CoA + fa4 → PPi + AMP + Anteiso-C15:0 CoA | cytosol | 6.2.1.3 | - | -
fatty-acid--CoA ligase (Iso-C15:0) | ATP + CoA + fa3 → PPi + AMP + Iso-C15:0 CoA | cytosol | 6.2.1.3 | - | -
fatty-acid--CoA ligase (Iso-C16:0) | ATP + CoA + fa6 → PPi + AMP + Iso-C16:0 CoA | cytosol | 6.2.1.3 | - | -
fatty-acid--CoA ligase (Iso-C17:0) | ATP + CoA + fa11 → PPi + AMP + Iso-C17:0 CoA | cytosol | 6.2.1.3 | - | -
acyl coa transferase (c18:1(c9)) | ATP + CoA + Oleate → PPi + H+ + AMP + cis-octadec-9-enoyl-coa | cytosol | 6.2.1.3 | - | -
3-Butyn-1-al:NAD+ oxidoreductase | H2O + NAD + 3-Butyn-1-al ⇌ 2 H+ + NADH + 3-Butynoate | cytosol | 1.2.1.3, 1.1.1.70 | WP_022638376.1 | -

Genes: WP_003642338.1, WP_022638376.1